Pyrimidine catabolism in Streptococcus pneumoniae NorthCarolina6A 23
Subsystem of AGORA2 Streptococcus pneumoniae NorthCarolina6A 23, a genome-scale metabolic model of Streptococcus pneumoniae NorthCarolina6A 23, version 2.01. It holds 7 reactions and 7 genes.

reaction | equation | compartment | EC | gene rule | PMID
DCMP Deaminase | dCMP + H2O + H+ <-> dUMP + Ammonium | cytosol | 3.5.4.12 | SPAR146_RS07185 | -
Deoxycytidine Deaminase | Deoxycytidine + H2O + H+ -> Deoxyuridine + Ammonium | cytosol | 3.5.4.5 | SPAR146_RS07660 | -
NAD dependent dihydoorotic acid dehydrogenase | (S)-dihydroorotate + NAD+ -> H+ + NADH + Orotate | cytosol | - | 760887.3.1001_10.peg or 760887.3.1002_11.peg | -
DUTP Diphosphatase | dUTP + H2O -> dUMP + H+ + Diphosphate | cytosol | 3.6.1.-, 3.6.1.23, 3.6.1.9 | SPAR146_RS03900 | -
Cytidine Deaminase | Cytidine + H2O + H+ -> Ammonium + Uridine | cytosol | 3.5.4.5 | SPAR146_RS07660 | -
Pyrimidine-Nucleoside Phosphorylase (Uracil) | phosphate + Uridine <-> alpha-D-Ribose 1-phosphate + uracil | cytosol | 2.4.2.2, 2.4.2.3 | SPAR146_RS07650 or SPAR146_RS04150 | -
pyrimidine nucleoside phosphorylase cytosine | cytosine + alpha-D-Ribose 1-phosphate <-> Cytidine + phosphate | cytosol | 2.4.2.2 | SPAR146_RS07650 | -

Genes: SPAR146_RS07660, SPAR146_RS07185, 760887.3.1001_10.peg, 760887.3.1002_11.peg, SPAR146_RS03900, SPAR146_RS07650, SPAR146_RS04150